A KEGG organism pathway
Organism: Vibrio cholerae O1 2010EL-1786 (Prokaryotes > Bacteria > other Gammaproteobacteria > Vibrio)
Derived from the reference map by orthology, which does not show that the pathway is active here.

[Reactions]
  UDP-N-acetyl-alpha-D-glucosamine => UDP-N-acetyl-3-(1-carboxyvinyl)-D-glucosamine. Phosphoenolpyruvate + UDP-N-acetyl-alpha-D-glucosamine <=> UDP-N-acetyl-3-(1-carboxyvinyl)-D-glucosamine + Orthophosphate (R00660, EC 2.5.1.7). Catalysed by UDP-N-acetylglucosamine 1-carboxyvinyltransferase: Vch1786_I2010.
  UDP-N-acetyl-3-(1-carboxyvinyl)-D-glucosamine => UDP-N-acetylmuramate. UDP-N-acetylmuramate + NAD+ <=> UDP-N-acetyl-3-(1-carboxyvinyl)-D-glucosamine + NADH + H+ (R03191, EC 1.3.1.98). Catalysed by UDP-N-acetylmuramate dehydrogenase: murB (Vch1786_I2607).
  UDP-N-acetylmuramate => UDP-N-acetylmuramoyl-L-alanine. ATP + UDP-N-acetylmuramate + L-Alanine <=> ADP + Orthophosphate + UDP-N-acetylmuramoyl-L-alanine (R03193, EC 6.3.2.8). Catalysed by UDP-N-acetylmuramate--alanine ligase: murC (Vch1786_I1891).
  UDP-N-acetylmuramoyl-L-alanine => UDP-N-acetylmuramoyl-L-alanyl-D-glutamate. ATP + UDP-N-acetylmuramoyl-L-alanine + D-Glutamate <=> ADP + Orthophosphate + UDP-N-acetylmuramoyl-L-alanyl-D-glutamate (R02783, EC 6.3.2.9). Catalysed by UDP-N-acetylmuramoylalanine--D-glutamate ligase: murD (Vch1786_I1894).
  UDP-N-acetylmuramoyl-L-alanyl-gamma-D-glutamyl-L-lysine + D-Alanyl-D-alanine => UDPMurNAc(oyl-L-Ala-D-gamma-Glu-L-Lys-D-Ala-D-Ala). ATP + UDP-N-acetylmuramoyl-L-alanyl-gamma-D-glutamyl-L-lysine + D-Alanyl-D-alanine <=> ADP + Orthophosphate + UDPMurNAc(oyl-L-Ala-D-gamma-Glu-L-Lys-D-Ala-D-Ala) (R04573, EC 6.3.2.10). Catalysed by UDP-N-acetylmuramoyl-tripeptide--D-alanyl-D-alanine ligase: murF (Vch1786_I1896).
  UDPMurNAc(oyl-L-Ala-D-gamma-Glu-L-Lys-D-Ala-D-Ala) + di-trans,poly-cis-Undecaprenyl phosphate => MurAc(oyl-L-Ala-D-gamma-Glu-L-Lys-D-Ala-D-Ala)-diphospho-undecaprenol. UDPMurNAc(oyl-L-Ala-D-gamma-Glu-L-Lys-D-Ala-D-Ala) + di-trans,poly-cis-Undecaprenyl phosphate <=> UMP + MurAc(oyl-L-Ala-D-gamma-Glu-L-Lys-D-Ala-D-Ala)-diphospho-undecaprenol (R05629, EC 2.7.8.13). Catalysed by phospho-N-acetylmuramoyl-pentapeptide-transferase: mraY (Vch1786_I1895).
  MurAc(oyl-L-Ala-D-gamma-Glu-L-Lys-D-Ala-D-Ala)-diphospho-undecaprenol => Undecaprenyl-diphospho-N-acetylmuramoyl-(N-acetylglucosamine)-L-alanyl-gamma-D-glutamyl-L-lysyl-D-alanyl-D-alanine. MurAc(oyl-L-Ala-D-gamma-Glu-L-Lys-D-Ala-D-Ala)-diphospho-undecaprenol + UDP-N-acetyl-alpha-D-glucosamine <=> Undecaprenyl-diphospho-N-acetylmuramoyl-(N-acetylglucosamine)-L-alanyl-gamma-D-glutamyl-L-lysyl-D-alanyl-D-alanine + UDP (R05662, EC 2.4.1.227). Catalysed by UDP-N-acetylglucosamine--N-acetylmuramyl-(pentapeptide) pyrophosphoryl-undecaprenol N-acetylglucosamine transferase: murG (Vch1786_I1892).
  UDP-N-acetylmuramoyl-L-alanyl-D-glutamate => UDP-N-acetylmuramoyl-L-alanyl-gamma-D-glutamyl-meso-2,6-diaminopimelate. ATP + UDP-N-acetylmuramoyl-L-alanyl-D-glutamate + meso-2,6-Diaminoheptanedioate <=> ADP + Orthophosphate + UDP-N-acetylmuramoyl-L-alanyl-gamma-D-glutamyl-meso-2,6-diaminopimelate (R02788, EC 6.3.2.13). Catalysed by UDP-N-acetylmuramoyl-L-alanyl-D-glutamate--2,6-diaminopimelate ligase: murE (Vch1786_I1897).
  UDP-N-acetylmuramoyl-L-alanyl-gamma-D-glutamyl-meso-2,6-diaminopimelate + D-Alanyl-D-alanine => UDP-N-acetylmuramoyl-L-alanyl-D-glutamyl-6-carboxy-L-lysyl-D-alanyl-D-alanine. ATP + UDP-N-acetylmuramoyl-L-alanyl-gamma-D-glutamyl-meso-2,6-diaminopimelate + D-Alanyl-D-alanine <=> ADP + Orthophosphate + UDP-N-acetylmuramoyl-L-alanyl-D-glutamyl-6-carboxy-L-lysyl-D-alanyl-D-alanine (R04617, EC 6.3.2.10). Catalysed by UDP-N-acetylmuramoyl-tripeptide--D-alanyl-D-alanine ligase: murF.
  UDP-N-acetylmuramoyl-L-alanyl-D-glutamyl-6-carboxy-L-lysyl-D-alanyl-D-alanine + di-trans,poly-cis-Undecaprenyl phosphate => Undecaprenyl-diphospho-N-acetylmuramoyl-L-alanyl-D-glutamyl-meso-2,6-diaminopimeloyl-D-alanyl-D-alanine. UDP-N-acetylmuramoyl-L-alanyl-D-glutamyl-6-carboxy-L-lysyl-D-alanyl-D-alanine + di-trans,poly-cis-Undecaprenyl phosphate <=> UMP + Undecaprenyl-diphospho-N-acetylmuramoyl-L-alanyl-D-glutamyl-meso-2,6-diaminopimeloyl-D-alanyl-D-alanine (R05630, EC 2.7.8.13). Catalysed by phospho-N-acetylmuramoyl-pentapeptide-transferase: mraY.
  Undecaprenyl-diphospho-N-acetylmuramoyl-L-alanyl-D-glutamyl-meso-2,6-diaminopimeloyl-D-alanyl-D-alanine => Undecaprenyl-diphospho-N-acetylmuramoyl-(N-acetylglucosamine)-L-alanyl-D-glutamyl-meso-2,6-diaminopimeloyl-D-alanyl-D-alanine. Undecaprenyl-diphospho-N-acetylmuramoyl-L-alanyl-D-glutamyl-meso-2,6-diaminopimeloyl-D-alanyl-D-alanine + UDP-N-acetyl-alpha-D-glucosamine <=> Undecaprenyl-diphospho-N-acetylmuramoyl-(N-acetylglucosamine)-L-alanyl-D-glutamyl-meso-2,6-diaminopimeloyl-D-alanyl-D-alanine + UDP (R05032, EC 2.4.1.227). Catalysed by UDP-N-acetylglucosamine--N-acetylmuramyl-(pentapeptide) pyrophosphoryl-undecaprenol N-acetylglucosamine transferase: murG.
  UDP-N-acetyl-3-(1-carboxyvinyl)-D-glucosamine => UDP-N-acetylmuramate. UDP-N-acetylmuramate + NADP+ <=> UDP-N-acetyl-3-(1-carboxyvinyl)-D-glucosamine + NADPH + H+ (R03192, EC 1.3.1.98). Catalysed by UDP-N-acetylmuramate dehydrogenase: murB.
  D-Alanine <=> D-Alanyl-D-alanine. ATP + 2 D-Alanine <=> ADP + Orthophosphate + D-Alanyl-D-alanine (R01150, EC 6.3.2.4). Catalysed by D-alanine-D-alanine ligase: ddl (Vch1786_II0260).
  trans,trans-Farnesyl diphosphate => di-trans,poly-cis-Undecaprenyl diphosphate. trans,trans-Farnesyl diphosphate + 8 Isopentenyl diphosphate <=> di-trans,poly-cis-Undecaprenyl diphosphate + 8 Diphosphate (R06447, EC 2.5.1.31). Catalysed by undecaprenyl diphosphate synthase: uppS (Vch1786_I1749).
  di-trans,poly-cis-Undecaprenyl diphosphate => di-trans,poly-cis-Undecaprenyl phosphate. di-trans,poly-cis-Undecaprenyl diphosphate + H2O <=> di-trans,poly-cis-Undecaprenyl phosphate + Orthophosphate (R05627, EC 3.6.1.27). Catalysed by undecaprenyl-diphosphatase: uppP (Vch1786_I2832); undecaprenyl-diphosphatase: Vch1786_I1977.

[Other genes on the map]
  Vch1786_I2130: penicillin-binding protein 1A [K05366; EC 2.4.99.28, 3.4.16.4]
  mrcB (Vch1786_I0010): penicillin-binding protein 1B [K05365; EC 2.4.99.28, 3.4.16.4]
  mrdA (Vch1786_I0454): penicillin-binding protein 2 [K05515; EC 3.4.16.4]
  ftsI (Vch1786_I1898): penicillin-binding protein 3 [K03587; EC 3.4.16.4]
  Vch1786_II0015: D-alanyl-D-alanine carboxypeptidase (penicillin-binding protein 5/6) [K07258; EC 3.4.16.4]
  Vch1786_I0451: D-alanyl-D-alanine carboxypeptidase (penicillin-binding protein 5/6) [K07258; EC 3.4.16.4]
  dacB (Vch1786_I0040): D-alanyl-D-alanine carboxypeptidase/endopeptidase [K07259; EC 3.4.16.4, 3.4.21.-]

[Compounds on the reference map, across all species]
UDP-N-acetyl-alpha-D-glucosamine; D-Alanine; trans,trans-Farnesyl diphosphate; UDP-N-acetylmuramoyl-L-alanyl-D-glutamate; D-Alanyl-D-alanine; UDP-N-acetylmuramate; UDP-N-acetylmuramoyl-L-alanine; di-trans,poly-cis-Undecaprenyl diphosphate; UDP-N-acetyl-3-(1-carboxyvinyl)-D-glucosamine; UDPMurNAc(oyl-L-Ala-D-gamma-Glu-L-Lys-D-Ala-D-Ala); MurAc(oyl-L-Ala-D-gamma-Glu-L-Lys-D-Ala-D-Ala)-diphospho-undecaprenol; UDP-N-acetylmuramoyl-L-alanyl-gamma-D-glutamyl-meso-2,6-diaminopimelate; UDP-N-acetylmuramoyl-L-alanyl-D-glutamyl-6-carboxy-L-lysyl-D-alanyl-D-alanine; UDP-N-acetylmuramoyl-L-alanyl-gamma-D-glutamyl-L-lysine; Undecaprenyl-diphospho-N-acetylmuramoyl-(N-acetylglucosamine)-L-alanyl-gamma-D-glutamyl-L-lysyl-D-alanyl-D-alanine; Undecaprenyl-diphospho-N-acetylmuramoyl-(N-acetylglucosamine)-L-alanyl-D-isoglutaminyl-L-lysyl-D-alanyl-D-alanine; Undecaprenyl-diphospho-N-acetylmuramoyl-(N-acetylglucosamine)-L-alanyl-D-isoglutaminyl-L-lysyl-(glycyl)5-D-alanyl-D-alanine; Crosslinked peptidoglycan; Undecaprenyl-diphospho-N-acetylmuramoyl-L-alanyl-D-glutamyl-meso-2,6-diaminopimeloyl-D-alanyl-D-alanine; Undecaprenyl-diphospho-N-acetylmuramoyl-(N-acetylglucosamine)-L-alanyl-D-glutamyl-meso-2,6-diaminopimeloyl-D-alanyl-D-alanine; Undecaprenyl-diphospho-N-acetylmuramoyl-(N-acetylglucosamine)-L-alanyl-D-isoglutaminyl-L-lysyl-(glycyl)-D-alanyl-D-alanine; Undecaprenyl-diphospho-N-acetylmuramoyl-(N-acetylglucosamine)-L-alanyl-D-isoglutaminyl-L-lysyl-(glycyl)3-D-alanyl-D-alanine; Undecaprenyl-diphospho-N-acetylmuramoyl-(N-acetylglucosamine)-L-alanyl-gamma-D-glutamyl-L-lysyl-(L-alanyl-L-alanyl)-D-alanyl-D-alanine; Undecaprenyl-diphospho-N-acetylmuramoyl-(N-acetylglucosamine)-L-alanyl-gamma-D-glutamyl-L-lysyl-(L-alanyl)-D-alanyl-D-alanine; di-trans,poly-cis-Undecaprenyl phosphate; di-trans,poly-cis-Undecaprenol; UDP-N-acetyl-alpha-D-muramoyl-L-alanyl-L-glutamate

The pathway described above: Peptidoglycan biosynthesis - Vibrio cholerae O1 2010EL-1786
KEGG pathway vce00550
Class: Metabolism > Glycan biosynthesis and metabolism

Peptidoglycan is a macromolecule made of long aminosugar strands cross-linked by short peptides. It forms the cell wall in bacteria surrounding the cytoplasmic membrane. The glycan strands are typically comprised of repeating N-acetylglucosamine (GlcNAc) and N-acetylmuramic acid (MurNAc) disaccharides. Each MurNAc is linked to a peptide of three to five amino acid residues. Disaccharide subunits are first assembled on the cytoplasmic side of the bacterial membrane on a polyisoprenoid anchor (lipid I and II). Polymerization of disaccharide subunits by transglycosylases and cross-linking of glycan strands by transpeptidases occur on the other side of the membrane. Bacterial cell wall biosynthesis inhibitors form a major class of antibiotics.

[Related pathways]
  D-Amino acid metabolism; Amino sugar and nucleotide sugar metabolism; Terpenoid backbone biosynthesis
